One subsystem of KBase model GCF_000242455.2, a genome-scale metabolic model of Singulisphaera acidiphila DSM 18658: 6 reactions and 8 genes.
The model file names no subsystems; reactions are grouped by the subsystem or pathway that their identifiers have in BiGG, VMH, KEGG or MetaCyc, so a group may be only a fragment of its pathway.

1. 5,10-Methylenetetrahydromethanopterin:coenzyme-F420 oxidoreductase, EC 1.12.98.2, 1.5.98.1, 1.5.99.9
   H+ + Coenzyme F420 + 5,10-Methylenetetrahydromethanopterin <=> Reduced coenzyme F420 + 5,10-Methenyltetrahydromethanopterin  (cytosol)
   Genes: SINAC_RS24330

2. 5,10-Methenyltetrahydromethanopterin 10-hydrolase (decyclizing), EC 3.5.4.27
   H2O + 5,10-Methenyltetrahydromethanopterin <=> H+ + 5-Formyl-H4MPT  (cytosol)
   Genes: SINAC_RS06075

3. Formylmethanofuran:5,6,7,8-tetrahydromethanopterin 5-formyltransferase, EC 2.3.1.101
   Methanofuran + 5-Formyl-H4MPT => H+ + Formylmethanofuran + H4MPT  (cytosol)
   Genes: SINAC_RS06090

4. ATP:D-fructose-6-phosphate 1-phosphotransferase, EC 2.7.1.11
   ATP + D-fructose-6-phosphate <=> ADP + H+ + D-fructose-1,6-bisphosphate  (cytosol)
   Genes: SINAC_RS18535 and SINAC_RS07975 and SINAC_RS34665

5. D-Fructose-1,6-bisphosphate 1-phosphohydrolase, EC 3.1.3.11
   H2O + D-fructose-1,6-bisphosphate => Phosphate + D-fructose-6-phosphate  (cytosol)
   Genes: SINAC_RS12340

6. D-fructose-1,6-bisphosphate D-glyceraldehyde-3-phosphate-lyase (glycerone-phosphate-forming), EC 4.1.2.13
   D-fructose-1,6-bisphosphate <=> Glycerone-phosphate + Glyceraldehyde3-phosphate  (cytosol)
   Genes: SINAC_RS09990

Subsystem: Methane metabolism